Purine and Pyrimidine Biosynthesis in an organism or community that the file does not name
Subsystem of E. coli iJR904 (bioasp/meneco-pp), a genome-scale metabolic model of an organism or community that the file does not name. It holds 14 reactions.
The model file names no subsystems; reactions are grouped by the subsystem or pathway that their identifiers have in BiGG, VMH, KEGG or MetaCyc, so a group may be only a fragment of its pathway.

reaction | equation | compartment | EC | gene rule | PMID
Phosphoribosylaminoimidazolecarboxamide formyltransferase | 10-Formyltetrahydrofolate + 5-Amino-1-(5-Phospho-D-ribosyl)imidazole-4-carboxamide <=> 5,6,7,8-Tetrahydrofolate + 5-Formamido-1-(5-phospho-D-ribosyl)imidazole-4-carboxamide | cytosol | 2.1.2.3 | - | -
IMP cyclohydrolase | H2O + IMP C10H11N4O8P <=> 5-Formamido-1-(5-phospho-D-ribosyl)imidazole-4-carboxamide | cytosol | 2.1.2.3, 3.5.4.10 | - | -
Phosphoribosylaminoimidazole carboxylase (mutase rxn) | 5-amino-1-(5-phospho-D-ribosyl)imidazole-4-carboxylate <=> 5-phosphoribosyl-5-carboxyaminoimidazole | cytosol | 5.4.99.18 | - | -
CTP synthase (glutamine) | ATP C10H12N5O13P3 + gln-L + H2O + UTP C9H11N2O15P3 => ADP C10H12N5O10P2 + 2 H+ + glu-L + CTP C9H12N3O14P3 + Phosphate | cytosol | 6.3.4.2 | - | -
Dihydoorotic acid dehydrogenase (quinone8) | (S)-Dihydroorotate + Ubiquinone-8 => Orotate C5H3N2O4 + Ubiquinol-8 | cytosol | - | - | -
Orotate phosphoribosyltransferase | Orotidine 5'-phosphate + Diphosphate <=> Orotate C5H3N2O4 + 5-Phospho-alpha-D-ribose 1-diphosphate | cytosol | 2.4.2.10 | - | -
Glutamine phosphoribosyldiphosphate amidotransferase | gln-L + H2O + 5-Phospho-alpha-D-ribose 1-diphosphate => glu-L + Diphosphate + 5-Phospho-beta-D-ribosylamine | cytosol | 2.4.2.14 | - | -
Dihydroorotic acid (menaquinone-8) | (S)-Dihydroorotate + Menaquinone 8 => Menaquinol 8 + Orotate C5H3N2O4 | cytosol | - | - | -
Orotidine-5'-phosphate decarboxylase | H+ + Orotidine 5'-phosphate => CO2 + UMP C9H11N2O9P | cytosol | 4.1.1.23 | - | -
Phosphoribosylformylglycinamidine synthase | ATP C10H12N5O13P3 + N2-Formyl-N1-(5-phospho-D-ribosyl)glycinamide + gln-L + H2O => ADP C10H12N5O10P2 + H+ + glu-L + Phosphate + 2-(Formamido)-N1-(5-phospho-D-ribosyl)acetamidine | cytosol | 6.3.5.3 | - | -
Adenylosuccinate synthase | asp-L + GTP C10H12N5O14P3 + IMP C10H11N4O8P => 2 H+ + Phosphate + N6-(1,2-Dicarboxyethyl)-AMP + GDP C10H12N5O11P2 | cytosol | 6.3.4.4 | - | -
GMP reductase | GMP C10H12N5O8P + 2 H+ + NADPH => IMP C10H11N4O8P + NADP+ + Ammonium | cytosol | 1.7.1.7 | - | -
IMP dehydrogenase | H2O + IMP C10H11N4O8P + NAD+ => H+ + Xanthosine 5'-phosphate + NADH | cytosol | 1.1.1.205 | - | -
GMP synthase | ATP C10H12N5O13P3 + gln-L + H2O + Xanthosine 5'-phosphate => 2 H+ + GMP C10H12N5O8P + glu-L + Diphosphate + AMP C10H12N5O7P | cytosol | 6.3.5.2 | - | -